One subsystem of Lactobacillus plantarum strain RI-208 (Tjmoutinho/Lactobacillus), a genome-scale metabolic model of Lactiplantibacillus plantarum: 3 reactions and 4 genes.
The model file names no subsystems; reactions are grouped by the subsystem or pathway that their identifiers have in BiGG, VMH, KEGG or MetaCyc, so a group may be only a fragment of its pathway.

1. 2-phenylacetamide amidohydrolase, EC 3.5.1.4
   H2O + H+ + 2-Phenylacetamide <-> NH3 + PACT  (cytosol)
   Genes: 1590_._364_._peg_._2272

2. acetaldehyde:NAD+ oxidoreductase (CoA-acetylating), EC 1.2.1.10
   NAD + CoA + Acetaldehyde <-> NADH + Acetyl-CoA + H+  (cytosol)
   Genes: 1590_._364_._peg_._141 or 1590_._364_._peg_._1651

3. L-Phenylalanine:2-oxoglutarate aminotransferase, EC 2.6.1.1, 2.6.1.5, 2.6.1.57
   2-Oxoglutarate + L-Phenylalanine <-> L-Glutamate + Phenylpyruvate  (cytosol)
   Genes: 1590_._364_._peg_._2768

Genes: 1590_._364_._peg_._2272, 1590_._364_._peg_._141, 1590_._364_._peg_._1651, 1590_._364_._peg_._2768

Subsystem: Phenylalanine metabolism